AGORA2 Lactobacillus paracasei subsp paracasei Lpp226: Arginine and proline metabolism
Organism: Lactobacillus paracasei subsp paracasei Lpp226
13 reactions and 20 genes.
Reactions are grouped by the subsystem they have in other AGORA2 strains.

- S-Adenosyl-L-methionine + H+ -> S-Adenosylmethioninamine + CO2 in the cytoplasm. Adenosylmethionine Decarboxylase (EC 4.1.1.50), no gene assigned.
- 4-Aminobutanoate + L-arginine <-> 4-Guanidinobutanoate + Ornithine in the cytoplasm. L-Arginine:glycine amidinotransferase, encoded by WP_003568020.1 or LPP226_RS00560.
- Ornithine -> Ammonium + L-proline in the cytoplasm. ornithine cyclodeaminase (EC 4.3.1.12), encoded by 1256226.3.1440.peg.
- NADP+ + L-proline <-> 1-Pyrroline-5-carboxylate + 2 H+ + NADPH in the cytoplasm. L-ProlineNADP+ 5-oxidoreductase (EC 1.5.1.2), encoded by WP_003566103.1 or LPP226_RS04220.
- NAD+ + L-proline -> 1-Pyrroline-5-carboxylate + 2 H+ + NADH in the cytoplasm. L-ProlineNAD+ 5-Oxidoreductase (EC 1.5.1.2, 1.5.99.8), encoded by WP_003566103.1 or LPP226_RS04220.
- N(2)-acetyl-L-ornithine + L-glutamate <-> N-acetyl-L-glutamate(2-) + Ornithine in the cytoplasm. ornithine transacetylase (EC 2.3.1.35), encoded by 1256226.3.2097_17.peg or 1256226.3.905_17.peg.
- 2-Oxoglutarate + erythro-4-hydroxy-L-glutamate(1-) -> 4-hydroxy-2-oxoglutarate(2-) + L-glutamate in the cytoplasm. L-Erythro-4-Hydroxyglutamate:2-Oxoglutarate Aminotransferase (EC 2.6.1.1), encoded by LPP226_RS03315 or LPP226_RS10165 or WP_012492052.1 or WP_016388801.1.
- 4-hydroxy-2-oxoglutarate(2-) <-> glyoxylate + Pyruvate in the cytoplasm. 2-dehydro-3-deoxy-phosphogluconate aldolase (EC 4.1.2.14), encoded by ((LPP226_RS0113655 or LPP226_RS11925 or LPP226_RS0113660) and (LPP226_RS0113655 or LPP226_RS00515 or LPP226_RS0113660 or LPP226_RS11925)) or LPP226_RS11925 or LPP226_RS0113660 or LPP226_RS00515 or LPP226_RS0113655.
- ATP + L-glutamate -> ADP + L-Glutamate 5-phosphate in the cytoplasm. glutamate 5-kinase (EC 2.7.2.11), encoded by 1256226.3.979.peg.
- L-Glutamate 5-phosphate + H+ + NADPH <-> L-Glutamate 5-semialdehyde + NADP+ + phosphate in the cytoplasm. Glutamate-5-semialdehyde dehydrogenase, reversible (EC 1.2.1.41), encoded by 1256226.3.980.peg.
- gamma-glutamyl-gamma-butyraldehyde + H2O + NADP+ <-> gamma-glutamyl-gamma aminobutyric acid + 2 H+ + NADPH in the cytoplasm. gamma-glutamyl-gamma aminobutyric acid dehydrogenase (EC 1.2.1.-), encoded by LPP226_RS12065 or WP_016388701.1.
- gamma-glutamyl-gamma-butyraldehyde + H2O + NAD+ <-> gamma-glutamyl-gamma aminobutyric acid + 2 H+ + NADH in the cytoplasm. Gamma-glutamyl-gamma aminobutyric acid dehydrogenase, NAD (EC 1.2.1.-), encoded by WP_016388701.1 or LPP226_RS12065.
- 5-Methylthioadenosine + H2O -> 5-Methylthio-D-ribose + Adenine in the cytoplasm. methylthioadenosine nucleosidase (EC 3.2.2.16), encoded by LPP226_RS05455 and LPP226_RS05455.

Genes: WP_003568020.1, LPP226_RS00560, LPP226_RS0113655, LPP226_RS11925, LPP226_RS0113660, LPP226_RS00515, LPP226_RS03315, LPP226_RS10165, WP_012492052.1, WP_016388801.1, 1256226.3.980.peg, LPP226_RS12065, WP_016388701.1, 1256226.3.979.peg, LPP226_RS05455, 1256226.3.1440.peg, 1256226.3.2097_17.peg, 1256226.3.905_17.peg, WP_003566103.1, LPP226_RS04220